Cardiolipin Biosynthesis CL(12:0/i-12:0/i-17:0/19:0) (SMP0619923)

Organism: Rattus norvegicus
Category: Metabolite Pathway / Metabolic
Propagated by homology from SMP0193050

Summary:
Cardiolipin (CL) is an important component of the inner mitochondrial membrane where it constitutes about 20% of the total lipid composition. It is essential for the optimal function of numerous enzymes that are involved in mitochondrial energy metabolism (Wikipedia). Cardiolipin biosynthesis occurs mainly in the mitochondria, but there also exists an alternative synthesis route for CDP-diacylglycerol that takes place in the endoplasmic reticulum. This second route may supplement this pathway. All membrane-localized enzymes are coloured dark green in the image. First, dihydroxyacetone phosphate (or glycerone phosphate) from glycolysis is used by the cytosolic enzyme glycerol-3-phosphate dehydrogenase [NAD(+)] to synthesize sn-glycerol 3-phosphate. Second, the mitochondrial outer membrane enzyme glycerol-3-phosphate acyltransferase esterifies an acyl-group to the sn-1 position of sn-glycerol 3-phosphate to form 1-acyl-sn-glycerol 3-phosphate (lysophosphatidic acid or LPA). Third, the enzyme 1-acyl-sn-glycerol-3-phosphate acyltransferase converts LPA into phosphatidic acid (PA or 1,2-diacyl-sn-glycerol 3-phosphate) by esterifying an acyl-group to the sn-2 position of the glycerol backbone. PA is then transferred to the inner mitochondrial membrane to continue cardiolipin synthesis. Fourth, magnesium-dependent phosphatidate cytidylyltransferase catalyzes the conversion of PA into CDP-diacylglycerol. Fifth, CDP-diacylglycerol--glycerol-3-phosphate 3-phosphatidyltransferase synthesizes phosphatidylglycerophosphate (PGP). Sixth, phosphatidylglycerophosphatase and protein-tyrosine phosphatase dephosphorylates PGP to form phosphatidylglycerol (PG). Last, cardiolipin synthase catalyzes the synthesis of cardiolipin by transferring a phosphatidyl group from a second CDP-diacylglycerol to PG. It requires a divalent metal cation cofactor.

References:
PMID 15057822, PMID 22673903, PMID 15489334, PMID 15632090